Cardiolipin Biosynthesis CL(a-13:0/15:0/i-15:0/a-21:0) (SMP0678930)

Organism: Rattus norvegicus
Category: Metabolite Pathway / Metabolic
Propagated by homology from SMP0232189

Summary
Cardiolipin (CL) is an important component of the inner mitochondrial membrane where it constitutes about 20% of the total lipid composition. It is essential for the optimal function of numerous enzymes that are involved in mitochondrial energy metabolism (Wikipedia). Cardiolipin biosynthesis occurs mainly in the mitochondria, but there also exists an alternative synthesis route for CDP-diacylglycerol that takes place in the endoplasmic reticulum. This second route may supplement this pathway. All membrane-localized enzymes are coloured dark green in the image. First, dihydroxyacetone phosphate (or glycerone phosphate) from glycolysis is used by the cytosolic enzyme glycerol-3-phosphate dehydrogenase [NAD(+)] to synthesize sn-glycerol 3-phosphate. Second, the mitochondrial outer membrane enzyme glycerol-3-phosphate acyltransferase esterifies an acyl-group to the sn-1 position of sn-glycerol 3-phosphate to form 1-acyl-sn-glycerol 3-phosphate (lysophosphatidic acid or LPA). Third, the enzyme 1-acyl-sn-glycerol-3-phosphate acyltransferase converts LPA into phosphatidic acid (PA or 1,2-diacyl-sn-glycerol 3-phosphate) by esterifying an acyl-group to the sn-2 position of the glycerol backbone. PA is then transferred to the inner mitochondrial membrane to continue cardiolipin synthesis. Fourth, magnesium-dependent phosphatidate cytidylyltransferase catalyzes the conversion of PA into CDP-diacylglycerol. Fifth, CDP-diacylglycerol--glycerol-3-phosphate 3-phosphatidyltransferase synthesizes phosphatidylglycerophosphate (PGP). Sixth, phosphatidylglycerophosphatase and protein-tyrosine phosphatase dephosphorylates PGP to form phosphatidylglycerol (PG). Last, cardiolipin synthase catalyzes the synthesis of cardiolipin by transferring a phosphatidyl group from a second CDP-diacylglycerol to PG. It requires a divalent metal cation cofactor.

References
PMID 15057822, PMID 22673903, PMID 15489334, PMID 15632090